One subsystem of SRR9219822.asm1 (Gibbons-Lab/2021_microbiome_course_data), a genome-scale metabolic model of an organism or community that the file does not name: 32 reactions and 30 genes.
The model file names no subsystems; reactions are grouped by the subsystem or pathway that their identifiers have in BiGG, VMH, KEGG or MetaCyc, so a group may be only a fragment of its pathway.

reaction | equation | compartment | EC | gene rule | PMID
Acireductone dioxygenase | 1,2-Dihydroxy-5-(methylthio)pent-1-en-3-one + O2 → 4-Methylthio-2-oxobutanoate + Formate + H+ | cytosol | 1.13.11.54 | - | -
Methionine transaminase | 4-Methylthio-2-oxobutanoate + L-Glutamate ⇌ 2-Oxoglutarate + H+ + L-Methionine | cytosol | 2.6.1.5, 2.6.1.57 | k141_102_19 or k141_218_27 | -
Methionine adenosyltransferase | ATP + H2O + L-Methionine → S-Adenosyl-L-methionine + Phosphate + Diphosphate | cytosol | 2.5.1.6 | k141_13_31 or k141_76_21 or (k141_13_31 and k141_212_53) or (k141_212_53 and k141_76_21) | -
Cytosine 5 methyltransferase | S-Adenosyl-L-methionine + Cytosine ⇌ 5-Methylcytosine + S-Adenosyl-L-homocysteine + H+ | cytosol | 2.1.1.37 | k141_156_65 | -
S-adenosylhomocysteine nucleosidase | S-Adenosyl-L-homocysteine + H2O → Adenine + S-Ribosyl-L-homocysteine | cytosol | 3.2.2.9 | k141_34_26 or k141_34_27 | -
S-ribosylhomocysteine cleavage enzyme | S-Ribosyl-L-homocysteine → 4,5-dihydroxy-2,3-pentanedione + L-Homocysteine | cytosol | 4.4.1.21 | k141_81_31 | -
Autoinducer-2 kinase | ATP + 4,5-dihydroxy-2,3-pentanedione → ADP + (4S)-4-hydroxy-5-phosphonooxypentane-2,3-dione + H+ | cytosol | - | k141_262_25 | -
Phospho-AI-2 isomerase | (4S)-4-hydroxy-5-phosphonooxypentane-2,3-dione → 3-hydroxy-5-phosphonooxypentane-2,4-dione | cytosol | - | k141_8_9 | -
3-hydroxy-2,4-pentadione 5-phosphate thiolase | CoA + 3-hydroxy-5-phosphonooxypentane-2,4-dione → Acetyl-CoA + Dihydroxyacetone phosphate | cytosol | - | k141_8_8 | -
Homoserine O trans acetylase | Acetyl-CoA + L-Homoserine → O Acetyl L homoserine + CoA | cytosol | 2.3.1.31 | k141_150_20 or k141_57_15 | -
O acetylhomoserine  thiol  lyase | O Acetyl L homoserine + Methanethiol → Acetate + H+ + L-Methionine | cytosol | 2.5.1.49 | k141_315_12 | -
Metb1 (rev) | O Acetyl L homoserine + L-Cysteine ⇌ Acetate + L-Cystathionine + H+ | cytosol | 2.5.1.48 | k141_0_43 or k141_144_30 | -
Cystathionine g lyase | L-Cystathionine + H2O → 2-Oxobutanoate + L-Cysteine + Ammonium | cytosol | 4.4.1.1 | k141_0_43 or k141_150_20 | -
O-succinylhomoserine lyase (L-cysteine) | L-Cysteine + O-Succinyl-L-homoserine → L-Cystathionine + H+ + Succinate | cytosol | 2.5.1.48 | k141_0_43 or k141_144_30 | -
Cystathionine b-lyase | L-Cystathionine + H2O → L-Homocysteine + Ammonium + Pyruvate | cytosol | 4.4.1.8 | k141_0_43 or k141_144_30 or k141_150_20 or k141_239_75 or k141_305_60 | -
Adenosylhomocysteinase | S-Adenosyl-L-homocysteine + H2O ⇌ Adenosine + L-Homocysteine | cytosol | 3.3.1.1 | k141_34_26 | -
Cystathionine beta synthase | L-Homocysteine + L-Serine → L-Cystathionine + H2O | cytosol | 4.2.1.22 | k141_315_12 | -
Homocysteine S-methyltransferase | S-Adenosyl-L-methionine + L-Homocysteine → S-Adenosyl-L-homocysteine + H+ + L-Methionine | cytosol | 2.1.1.10 | k141_306_30 or k141_57_10 | -
Methionine g lyase | H2O + L-Methionine → 2-Oxobutanoate + Methanethiol + Ammonium | cytosol | 4.4.1.11 | k141_0_43 or k141_144_30 | -
MS_1 | L-Homocysteine + 5 Methyltetrahydropteroyltri L glutamate C25H36N8O12 ⇌ Tetrahydropteroyltri L glutamate C24H34N8O12 + L-Methionine | cytosol | - | k141_307_32 | -
Homocysteine Methyltransferase | L-Homocysteine + S-Methyl-L-methionine → H+ + 2 L-Methionine | cytosol | 2.1.1.10 | - | -
Methionine synthase | 5-Methyltetrahydrofolate + L-Homocysteine → H+ + L-Methionine + 5,6,7,8-Tetrahydrofolate | cytosol | 2.1.1.13 | k141_57_10 or k141_84_61 or (k141_57_10 and k141_84_61) | -
5 methyltetrahydropteroyltriglutamate homocysteine S methyltransferase | L-Homocysteine + 5 Methyltetrahydropteroyltri L glutamate C25H36N8O12 → Tetrahydropteroyltri L glutamate C24H34N8O12 + L-Methionine | cytosol | 2.1.1.14 | k141_84_61 | -
O succinylhomoserine lyase  H2S | Hydrogen sulfide + O-Succinyl-L-homoserine ⇌ L-Homocysteine + Succinate + H+ | cytosol | 2.5.1.-, 2.5.1.48 | k141_0_43 or k141_144_30 | -
O-succinylhomoserine lyase (H2S) | Hydrogen sulfide + O-Succinyl-L-homoserine ⇌ H+ + L-Homocysteine + Succinate | cytosol | 2.5.1.-, 2.5.1.48 | k141_0_43 or k141_144_30 or k141_150_20 | -
O acetylhomoserine  thiol  lyase | O Acetyl L homoserine + Hydrogen sulfide → Acetate + H+ + L-Homocysteine | cytosol | 2.5.1.49 | k141_0_43 or k141_150_20 | -
4,5-dihydroxy-2,3-pentanedione cyclization (spontaneous) | 4,5-dihydroxy-2,3-pentanedione → (2R,4S)-2-methyl-2,4-dihydroxydihydrofuran-3-one | cytosol | - | none (spontaneous) | -
(2R,4S)-2-methyl-2,3,3,4-tetrahydroxytetrahydrofuran synthesis (spontaneous) | H2O + (2R,4S)-2-methyl-2,4-dihydroxydihydrofuran-3-one → (2R,4S)-2-methyl-2,3,3,4-tetrahydroxytetrahydrofuran | cytosol | - | none (spontaneous) | -
Homoserine O-succinyltransferase | L-Homoserine + Succinyl-CoA → CoA + O-Succinyl-L-homoserine | cytosol | 2.3.1.46 | k141_57_15 | -
O succinylhomoserine lyase  elimination   reversible | H2O + O-Succinyl-L-homoserine → 2-Oxobutanoate + H+ + Ammonium + Succinate | cytosol | 2.5.1.48, 4.2.99.9 | k141_0_43 or k141_144_30 | -
L-methionine-S-oxide reductase | L-Methionine Sulfoxide + Reduced thioredoxin → H2O + L-Methionine + Oxidized thioredoxin | cytosol | 1.8.4.13, 1.8.4.14 | k141_252_31 or (k141_163_138 and k141_280_16) or (k141_163_138 and k141_307_63) or (k141_163_138 and k141_84_16) or (k141_247_59 and k141_307_63) or (k141_247_59 and k141_84_16) or (k141_252_31 and k141_280_16) or (k141_252_31 and k141_307_63) or (k141_252_31 and k141_84_16) | -
L-methionine-R-sulfoxide reductase | L-methionine-R-sulfoxide + Reduced thioredoxin → H2O + L-Methionine + Oxidized thioredoxin | cytosol | 1.8.4.14 | k141_163_86 or k141_252_31 or k141_307_63 or k141_84_16 or (k141_163_138 and k141_280_16) or (k141_163_138 and k141_307_63) or (k141_163_138 and k141_84_16) or (k141_163_86 and k141_307_63) or (k141_163_86 and k141_84_16) or (k141_252_31 and k141_280_16) or (k141_252_31 and k141_307_63) or (k141_252_31 and k141_84_16) | -

Genes: k141_34_26, k141_34_27, k141_315_12, k141_0_43, k141_150_20, k141_262_25, k141_102_19, k141_218_27, k141_144_30, k141_239_75, k141_305_60, k141_156_65, k141_306_30, k141_57_10, k141_57_15, k141_13_31, k141_76_21, k141_212_53, k141_84_61, k141_252_31, k141_163_138, k141_280_16, k141_307_63, k141_84_16, k141_247_59, k141_163_86, k141_307_32, k141_8_9, k141_8_8, k141_81_31

Subsystem: Methionine Metabolism